Ascorbate and aldarate metabolism in Escherichia coli KTE121
Subsystem of AGORA2 Escherichia coli KTE121, a genome-scale metabolic model of Escherichia coli KTE121, version 2.01. It holds 8 reactions and 10 genes.

reaction | equation | compartment | EC | gene rule | PMID
2-Dehydro-3-deoxy-L-arabinonate hydro-lyase | 2-Dehydro-3-deoxy-L-pentonate → 2,5-Dioxopentanoate + H2O | cytosol | 4.2.1.43 | WP_016247665.1 or A1Y9_RS16740 | -
L-ascorbate 6-phosphate lactonase | L-ascorbate-6-phosphate + H2O → 3-keto-L-gulonate-6-phosphate + H+ | cytosol | 3.1.1.- | A1Y9_RS04920 | -
galactarate dehydratase | D-Galactarate → 5-Dehydro-4-deoxy-D-glucarate + H2O | cytosol | 4.2.1.42 | A1Y9_RS10720 or (A1Y9_RS07075 or WP_001551965.1) | -
5-dehydro-4-deoxyglucarate aldolase | 5-Dehydro-4-deoxy-D-glucarate → 2-Hydroxy-3-oxopropanoate + Pyruvate | cytosol | 4.1.2.20 | A1Y9_RS10730 | -
2-dehydro-3-deoxyglucarate aldolase (EC 4.1.2.20) | 2-Hydroxy-3-oxopropanoate + Pyruvate ⇌ 2-Dehydro-3-deoxy-D-glucarate | cytosol | 4.1.2.20 | A1Y9_RS10730 | -
glucarate dehydratase | D-glucarate(2-) → 5-Dehydro-4-deoxy-D-glucarate + H2O | cytosol | 4.2.1.40 | WP_001551565.1 or A1Y9_RS12995 | -
D-glucarate hydro-lyase | D-glucarate(2-) → 2-Dehydro-3-deoxy-D-glucarate + H2O | cytosol | 4.2.1.40 | WP_001551565.1 or A1Y9_RS12995 | -
L-Gulono-1,4-lactone lactonohydrolase | L-gulono-1,4-lactone + H2O ⇌ L-gulonate + H+ | cytosol | - | WP_000635534.1 | -